A KEGG organism pathway
Organism: Escherichia coli O104:H4 2009EL-2050 (EAEC) (Prokaryotes > Bacteria > Enterobacteria > Escherichia)
The steps and any description are KEGG's general ones. This genome's genes are matched to them by orthology.

Interactions and regulation (reference wiring, genes placed by orthology)
* Key: -> activation, -| inhibition, => induced expression, =| repressed expression, --- binding, -+- dissociation, ..> indirect effect, -/- lost interaction, ... state change.
* Cobamide coenzyme -> O3M_04930 [MUT]/O3M_04935 [MUT]
* Cobamide coenzyme --- O3M_04925 [MMAA]
* O3M_04925 [MMAA] --- O3M_04930 [MUT]/O3M_04935 [MUT]

Genes
* O3M_04925: membrane ATPase/protein kinase [K07588; EC 3.6.5.-]
* O3M_04930: methylmalonyl-CoA mutase [K01847; EC 5.4.99.2]
* O3M_04935: methylmalonyl-CoA mutase [K01847; EC 5.4.99.2]
* metH (O3M_23705): B12-dependent methionine synthase [K00548; EC 2.1.1.13]

The pathway described above: Cobalamin transport and metabolism - Escherichia coli O104:H4 2009EL-2050 (EAEC)
KEGG pathway esm04980
Class: Organismal Systems > Digestive system
